A KEGG organism pathway
Organism: Brevibacillus sp. WF146 (Prokaryotes > Bacteria > Bacilli > Brevibacillus)
The steps and any description are KEGG's general ones. This genome's genes are matched to them by orthology.
Only part of this genome's gene assignments is listed here.

## Genes
* icd (A6764_18065): isocitrate dehydrogenase [K00031; EC 1.1.1.42]

This pathway is Peroxisome - Brevibacillus sp. WF146.
KEGG pathway brew04146
Class: Cellular Processes > Transport and catabolism

Peroxisomes are essential organelles that play a key role in redox signalling and lipid homeostasis. They contribute to many crucial metabolic processes such as fatty acid oxidation, biosynthesis of ether lipids and free radical detoxification. The biogenesis of peroxisomes starts with the early peroxins PEX3, PEX16 and PEX19 and proceeds via several steps. The import of membrane proteins into peroxisomes needs PEX19 for recognition, targeting and insertion via docking at PEX3. Matrix proteins in the cytosol are recognized by peroxisomal targeting signals (PTS) and transported to the docking complex at the peroxisomal membrane. Peroxisomes' deficiencies lead to severe and often fatal inherited peroxisomal disorders (PD). PDs are usually classified in two groups. The first group is disorders of peroxisome biogenesis which include Zellweger syndrome, and the second group is single peroxisomal enzyme deficiencies.
